Exchange and demand reactions in an organism or community that the file does not name
Subsystem of E. coli iJR904 (bioasp/meneco-pp), a genome-scale metabolic model of an organism or community that the file does not name. It holds 7 reactions.

Boundary reactions, extraorganism, both ways: 3-hydroxycinnamic acid; 3-(3-hydroxy-phenyl)propionate; glc-D; D-Glyceraldehyde; Maltopentaose; Maltotetraose; tartr-L.